Pyruvate metabolism in Gea obscuriglobus UQM 2246
Subsystem of AGORA2 Gea obscuriglobus UQM 2246, a genome-scale metabolic model of Gea obscuriglobus UQM 2246, version 2.01. It holds 14 reactions and 24 genes.
Reactions are grouped by the subsystem they have in other AGORA2 strains.

1. aldehyde dehydrogenase (aminoacetaldehyde, nad[c]), EC 1.2.1.3
   Aminoacetaldehyde + Water + Nicotinamide adenine dinucleotide <-> Glycine + 2 proton + Nicotinamide adenine dinucleotide - reduced  (cytoplasm)
   Genes: GEMOB_RS14410 or GEMOB_RS35315 or GEMOB_RS02800

2. Acetyl-CoA:carbon-dioxide ligase (ADP-forming), EC 6.4.1.2
   Acetyl-CoA + Carboxybiotin-carboxyl-carrier protein -> Holocarboxylase (biotin covalent bound to Lys residue of apoC) + Malonyl-CoA  (cytoplasm)
   Genes: GEMOB_RS18730 and GEMOB_RS01225

3. 2-Oxogluterate synthase, EC 1.2.4.2, 1.8.1.4, 2.3.1.61
   Carbon dioxide + Nicotinamide adenine dinucleotide - reduced + Succinyl-CoA -> 2-Oxoglutarate + Coenzyme A + Nicotinamide adenine dinucleotide  (cytoplasm)
   Genes: GEMOB_RS43400 or GEMOB_RS16135 or GEMOB_RS16130

4. alcohol dehydrogenase (glycerol), EC 1.1.1.1
   D-Glyceraldehyde + proton + Nicotinamide adenine dinucleotide - reduced <-> Glycerol + Nicotinamide adenine dinucleotide  (cytoplasm)
   Genes: GEMOB_RS10525 or GEMOB_RS38470 or GEMOB_RS28375 or GEMOB_RS38995 or GEMOB_RS39375 or GEMOB_RS14405

5. Hydroxyacylglutathione Hydrolase, EC 3.1.2.6
   Water + (R)-S-lactoylglutathionate(1-) -> Reduced glutathione + proton + D-lactate  (cytoplasm)
   Genes: GEMOB_RS11730 or GEMOB_RS18925

6. Lactaldehyde Dehydrogenase, EC 1.2.1.22
   Water + (S)-lactaldehyde + Nicotinamide adenine dinucleotide -> 2 proton + L-lactate + Nicotinamide adenine dinucleotide - reduced  (cytoplasm)
   Genes: GEMOB_RS13310

7. L-Lactate dehydrogenase, irreversible
   2 Ferricytochrome c + L-lactate -> 2 Ferrocytochrome C + 2 proton + Pyruvate  (cytoplasm)
   Genes: GEMOB_RS28615

8. Pyruvate-flavodoxin oxidoreductase (EC 1.2.7.-), EC 1.2.7.1
   Acetyl-CoA + Carbon dioxide + Reduced ferredoxin <-> Coenzyme A + Oxidized ferredoxin + proton + Pyruvate  (cytoplasm)
   Genes: GEMOB_RS27530 or GEMOB_RS20480

9. L-Lactate dehydrogenase (ubiquinone), EC 1.1.2.3
   L-lactate + Ubiquinone-8 -> Pyruvate + Ubiquinol-8  (cytoplasm)
   Genes: GEMOB_RS28615

10. L-Lactate dehydrogenase (menaquinone), EC 1.1.2.3
   L-lactate + Menaquinone 8 -> Menaquinol 8 + Pyruvate  (cytoplasm)
   Genes: GEMOB_RS28615

11. Methylglyoxal Synthase, EC 4.2.3.3
   Dihydroxyacetone phosphate -> methylglyoxal + hydrogenphosphate  (cytoplasm)
   Genes: GEMOB_RS14905

12. phosphoenolpyruvate carboxylase, reversible, EC 4.1.1.31
   proton + Oxaloacetate + hydrogenphosphate <-> Carbon dioxide + Water + Phosphoenolpyruvate  (cytoplasm)
   Genes: GEMOB_RS13435

13. acetate kinase, EC 2.7.2.1
   Acetate + ATP <-> Acetyl phosphate + ADP  (cytoplasm)
   Genes: GEMOB_RS32620

14. acylphosphatase (2), EC 3.6.1.7
   Acetyl phosphate + Water -> Acetate + proton + hydrogenphosphate  (cytoplasm)
   Genes: GEMOB_RS10420